Valine, leucine and isoleucine biosynthesis in Corynebacterium pseudotuberculosis (strain 1002)
Subsystem of Path2Models BMID000000142221, a genome-scale metabolic model of Corynebacterium pseudotuberculosis (strain 1002). It holds 22 reactions and 9 genes.
The model assigns no subsystems; reactions are grouped by the KEGG pathway of their KEGG reaction, so a group may be only a fragment of its pathway. Arrows are two-way because the pipeline did not curate directions.

reaction | equation | compartment | EC | gene rule | PMID
MNXR15483_i: R03898 | H2O + citraconate(2-) ⇌ D-erythro-3-methylmalate(2-) | intracellular | 4.2.1.35 | Cp1002_0906 or Cp1002_0907 | -
MNXR14719_i: (2R,3S)-3-methylmalate:NAD+ oxidoreductase | NADH(2-) + CO(2) + 2-oxobutanoate ⇌ D-erythro-3-methylmalate(2-) + NAD(+) | intracellular | 1.1.1.85, 1.1.1.n5 | Cp1002_0895 | -
MNXR3132_i: 3-Isopropylmalate:NAD+ oxidoreductase | H(+) + NADH(2-) + (2S)-2-isopropyl-3-oxosuccinate(2-) ⇌ NAD(+) + (2R,3S)-3-isopropylmalate(2-) | intracellular | 1.1.1.85 | Cp1002_0895 | -
MNXR3133_i: 3-Isopropylmalate hydro-lyase | (2R,3S)-3-isopropylmalate(2-) ⇌ 2-isopropylmaleate(2-) + H2O | intracellular | 4.2.1.33 | Cp1002_0906 or Cp1002_0907 | -
MNXR3134_i: 2-Isopropylmalate hydro-lyase | (2S)-2-isopropylmalate(2-) ⇌ 2-isopropylmaleate(2-) + H2O | intracellular | 4.2.1.33 | Cp1002_0906 or Cp1002_0907 | -
MNXR5732_i: L-leucine:NAD+ oxidoreductase (deaminating) | H(+) + NADH(2-) + NH4(+) + 4-methyl-2-oxopentanoate ⇌ L-leucine zwitterion + H2O + NAD(+) | intracellular | 1.4.1.9 | Cp1002_1432 | -
MNXR31792_i: L-Leucine:2-oxoglutarate aminotransferase | 4-methyl-2-oxopentanoate + L-glutamate ⇌ L-leucine zwitterion + 2-oxoglutarate | intracellular | 2.6.1.42, 2.6.1.6, 2.6.1.67 | Cp1002_1432 | -
MNXR32586_i: L-Valine:2-oxoglutarate aminotransferase | 3-methyl-2-oxobutanoate + L-glutamate ⇌ L-valine zwitterion + 2-oxoglutarate | intracellular | 2.6.1.42, 2.6.1.6 | Cp1002_1432 or Cp1002_1924 | -
MNXR31743_i: L-Isoleucine:2-oxoglutarate aminotransferase | 2-oxoglutarate + L-isoleucine zwitterion ⇌ (S)-3-methyl-2-oxovalerate + L-glutamate | intracellular | 2.6.1.42, 2.6.1.67 | Cp1002_1432 | -
MNXR14982_i: L-Isoleucine:NAD+ oxidoreductase(deaminating) | H2O + L-isoleucine zwitterion + NAD(+) ⇌ H(+) + NADH(2-) + NH4(+) + (S)-3-methyl-2-oxovalerate | intracellular | 1.4.1.9 | Cp1002_1432 | -
MNXR14818_i: L-Valine:NAD+ oxidoreductase(deaminating) | H(+) + NADH(2-) + NH4(+) + 3-methyl-2-oxobutanoate ⇌ L-valine zwitterion + H2O + NAD(+) | intracellular | 1.4.1.23, 1.4.1.9 | Cp1002_1432 or Cp1002_1924 | -
MNXR5342_i: L-Valine:pyruvate aminotransferase | 3-methyl-2-oxobutanoate + L-alanine zwitterion ⇌ L-valine zwitterion + pyruvate | intracellular | 2.6.1.66 | Cp1002_1924 or Cp1002_1432 | -
MNXR385_i: pyruvate:2-oxobutanoate acetaldehydetransferase (decarboxylating) | H(+) + 2-oxobutanoate + pyruvate ⇌ (S)-2-hydroxy-2-ethyl-3-oxobutanoate + CO(2) | intracellular | 2.2.1.6, 4.1.3.18 | Cp1002_0889 | -
MNXR15893_i: (S)-2-Aceto-2-hydroxybutanoate:NADP+ oxidoreductase (isomerizing) | (S)-2-hydroxy-2-ethyl-3-oxobutanoate ⇌ (R)-3-hydroxy-3-methyl-2-oxopentanoate | intracellular | 1.1.1.86, 5.4.99.3 | Cp1002_0890 | -
MNXR15892_i: (R)-2,3-Dihydroxy-3-methylpentanoate:NADP+ oxidoreductase (isomerizing) | H(+) + (R)-3-hydroxy-3-methyl-2-oxopentanoate + NADPH ⇌ (2R,3R)-2,3-dihydroxy-3-methylpentanoate + NADP(+) | intracellular | 1.1.1.86 | Cp1002_0890 | -
MNXR15675_i: (R)-2,3-Dihydroxy-3-methylbutanoate:NADP+ oxidoreductase (isomerizing) | H(+) + 3-hydroxy-3-methyl-2-oxobutanoate + NADPH ⇌ NADP(+) + 2,3-dihydroxy-3-methylbutanoate | intracellular | 1.1.1.86 | Cp1002_0890 | -
MNXR392_i: pyruvate:pyruvate acetaldehydetransferase (decarboxylating) | H(+) + 2 pyruvate ⇌ CO(2) + 2-acetyllactate | intracellular | 2.2.1.6, 4.1.3.18 | Cp1002_0889 | -
MNXR6714_i: 2-Acetolactate methylmutase | 3-hydroxy-3-methyl-2-oxobutanoate ⇌ 2-acetyllactate | intracellular | 1.1.1.86, 5.4.99.3 | Cp1002_0890 | -
MNXR3962_i: R01652 | H(+) + (2S)-2-isopropyl-3-oxosuccinate(2-) ⇌ CO(2) + 4-methyl-2-oxopentanoate | intracellular | 1.1.1.85 | Cp1002_0895 | -
MNXR5058_i: L-threonine ammonia-lyase (2-oxobutanoate-forming) | NH4(+) + 2-oxobutanoate ⇌ L-threonine zwitterion | intracellular | 4.3.1.19 | Cp1002_1372 | -
MNXR3135_i: acetyl-CoA:3-methyl-2-oxobutanoate C-acetyltransferase (thioester-hydrolysing, carboxymethyl-forming) | H2O + acetyl-CoA(4-) + 3-methyl-2-oxobutanoate ⇌ H(+) + CoA + (2S)-2-isopropylmalate(2-) | intracellular | 2.3.3.13, 4.1.3.12 | Cp1002_0158 | -
MNXR7636_i: (R)-2-Methylmalate hydro-lyase | H2O + citraconate(2-) ⇌ D-citramalate(2-) | intracellular | 4.2.1.35 | Cp1002_0906 or Cp1002_0907 | -